A KEGG organism pathway
Organism: Methanococcus maripaludis KA1 (Prokaryotes > Archaea > Methanobacteriota > Methanococcus)
Genes are placed on KEGG's reference pathway by orthology. The organism may not use every step.

Genes
- recJ (MMKA1_05940): single-stranded-DNA-specific exonuclease [K07462; EC 3.1.-.-]
- recJ (MMKA1_19140): single-stranded-DNA-specific exonuclease [K07462; EC 3.1.-.-]
- MMKA1_08070: putative ATPase [K03655; EC 5.6.2.4]
- MMKA1_08430: putative ATPase [K03655; EC 5.6.2.4]
- MMKA1_08390: putative exonuclease [K02342; EC 2.7.7.7]
- MMKA1_09870: putative exonuclease [K02342; EC 2.7.7.7]
- rpa (MMKA1_11930): replication factor A [K07466]

Name of this pathway: Homologous recombination - Methanococcus maripaludis KA1
KEGG pathway mmak03440
Class: Genetic Information Processing > Replication and repair

Homologous recombination (HR) is essential for the accurate repair of DNA double-strand breaks (DSBs), potentially lethal lesions. HR takes place in the late S-G2 phase of the cell cycle and involves the generation of a single-stranded region of DNA, followed by strand invasion, formation of a Holliday junction, DNA synthesis using the intact strand as a template, branch migration and resolution. It is investigated that RecA/Rad51 family proteins play a central role. The breast cancer susceptibility protein Brca2 and the RecQ helicase BLM (Bloom syndrome mutated) are tumor suppressors that maintain genome integrity, at least in part, through HR.
